One subsystem of AGORA2 Escherichia coli KTE208, a genome-scale metabolic model of Escherichia coli KTE208, version 2.01: 15 reactions and 22 genes.

reaction | equation | compartment | EC | gene rule | PMID
4-amino-5-hydroxymethyl-2-methylpyrimidine synthetase | 5-amino-1-(5-phospho-D-ribosyl)imidazole + Water => 4-Amino-5-hydroxymethyl-2-methylpyrimidine + glycolaldehyde + 0.5 O2 + hydrogenphosphate | cytosol | - | A15Q_RS02040 | -
hydroxymethylpyrimidine kinase (ATP) | 4-Amino-5-hydroxymethyl-2-methylpyrimidine + ATP => 4-Amino-2-methyl-5-phosphomethylpyrimidine + ADP + proton | cytosol | 2.7.1.49 | A15Q_RS12030 | -
phosphomethylpyrimidine kinase | 4-Amino-2-methyl-5-phosphomethylpyrimidine + ATP => 2-Methyl-4-amino-5-hydroxymethylpyrimidine diphosphate + ADP | cytosol | 2.7.4.7 | 1181754.3.2589_18.peg | -
thiamine-phosphate diphosphorylase | 2-Methyl-4-amino-5-hydroxymethylpyrimidine diphosphate + 4-Methyl-5-(2-phosphoethyl)-thiazole + proton => Diphosphate + Thiamin monophosphate | cytosol | 2.5.1.3 | A15Q_RS02045 | -
Thiamin Phosphatase | Water + Thiamin monophosphate => hydrogenphosphate + Thiamin | cytosol | 3.1.3.1, 3.1.3.100, 3.1.3.2 | WP_001309561.1 | -
thiamine kinase | ATP + Thiamin => ADP + proton + Thiamin monophosphate | cytosol | 2.7.1.89 | WP_001116587.1 or A15Q_RS17485 | -
thiamine-phosphate kinase | ATP + Thiamin monophosphate => ADP + Thiamine diphosphate | cytosol | 2.7.4.16 | WP_000742099.1 or A15Q_RS21255 | -
Thiamine-phosphate diphosphorylase | 2-Methyl-4-amino-5-hydroxymethylpyrimidine diphosphate + 4-Methyl-5-[2-(phosphonooxy)ethyl]-1,3-thiazole-2-carboxylate + 2 proton <=> Carbon dioxide + Diphosphate + Thiamin monophosphate | cytosol | - | 1181754.3.4691_5.peg | -
thiaminase | Water + Thiamin => 4-Amino-5-hydroxymethyl-2-methylpyrimidine + 4-Methyl-5-(2-hydroxyethyl)-thiazole + proton | cytosol | 3.5.99.2 | WP_001237072.1 or A15Q_RS19780 | -
hydroxyethylthiazole kinase | 4-Methyl-5-(2-hydroxyethyl)-thiazole + ATP => 4-Methyl-5-(2-phosphoethyl)-thiazole + ADP + proton | cytosol | 2.7.1.50 | A15Q_RS12025 or WP_001195596.1 | -
4-amino-2-methyl-5-phosphomethylpyrimidine synthetase | 5-amino-1-(5-phospho-D-ribosyl)imidazole + Water + Nicotinamide adenine dinucleotide => 4-Amino-2-methyl-5-phosphomethylpyrimidine + 2 Formate + 3 proton + Nicotinamide adenine dinucleotide - reduced | cytosol | - | - | -
4-amino-2-methyl-5-phosphomethylpyrimidine synthetase | 5-amino-1-(5-phospho-D-ribosyl)imidazole + S-Adenosyl-L-methionine => 4-Amino-2-methyl-5-phosphomethylpyrimidine + carbon monoxide + 5-Deoxyadenosine + Formate + 2 proton + L-methionine | cytosol | - | 1181754.3.4692_16.peg | -
tRNA uracil 4-sulfurtransferase | Adenylyl-[ThiS protein] + S-sulfanylcysteine-[IscS protein] + Nicotinamide adenine dinucleotide phosphate - reduced <=> AMP + HS-[IscS protein] + Nicotinamide adenine dinucleotide phosphate + Thiocarboxy-[ThiS protein] | cytosol | - | 1181754.3.647_15.peg | -
Thiazole synthase | 1-deoxy-D-xylulose 5-phosphate + Iminoglycine + Thiocarboxy-[ThiS protein] <=> 2-[(2R,5Z)-2-Carboxy-4-methylthiazol-5(2H)-ylidene]ethyl phosphate + 2 Water + proton + [ThiS protein] | cytosol | - | 1181754.3.4688.peg | -
thiazole phosphate synthesis | ATP + L-cysteine + 1-deoxy-D-xylulose 5-phosphate + L-tyrosine => 4-Hydroxy-benzyl alcohol + 4-Methyl-5-(2-phosphoethyl)-thiazole + L-alanine + AMP + Carbon dioxide + Water + proton + Diphosphate | cytosol | - | A15Q_RS02060 and unknown gene and (WP_001166230.1 or A15Q_RS02055) and WP_000144587.1 and unknown gene and A15Q_RS02050 | -

Genes: A15Q_RS02040, 1181754.3.4692_16.peg, 1181754.3.4688.peg, A15Q_RS12025, WP_001195596.1, A15Q_RS12030, 1181754.3.2589_18.peg, 1181754.3.647_15.peg, WP_001309561.1, A15Q_RS02060, WP_001166230.1, A15Q_RS02055, WP_000144587.1, A15Q_RS02050, WP_001116587.1, A15Q_RS17485, WP_001237072.1, A15Q_RS19780, WP_000742099.1, A15Q_RS21255, A15Q_RS02045, 1181754.3.4691_5.peg

Subsystem: Thiamine metabolism